486.36 (emmamglass/Bacterial_Pathogens_GENRE_Database): Nitrotoluene degradation
Organism: Neisseria lactamica
3 reactions and 1 gene.
The model file names no subsystems; reactions are grouped by the subsystem or pathway that their identifiers have in BiGG, VMH, KEGG or MetaCyc, so a group may be only a fragment of its pathway.
Gene identifiers with a prefix, such as png:PNIG_a1597, appear to be sequence matches in KEGG and can belong to other species.

1. rxn07804, EC 1.-.-.-
   Trinitrotoluene + 2 NADPH + 2 H+ ⇌ 4-Hydroxylamino-2,6-dinitrotoluene + H2O + 2 NADP  (cytosol)
   Genes: png:PNIG_a1597

2. rxn07807, EC 1.-.-.-
   2 NADH + 2 H+ + Trinitrotoluene ⇌ H2O + 2 NAD + 4-Hydroxylamino-2,6-dinitrotoluene  (cytosol)
   Genes: png:PNIG_a1597

3. rxn07832, EC 1.-.-.-
   2 NADH + 2 H+ + Trinitrotoluene ⇌ 2-Hydroxylamino-4,6-dinitrotoluene + H2O + 2 NAD  (cytosol)
   Genes: png:PNIG_a1597